One subsystem of 2_gapfilling_blastp (AuReMe/MeneVal), a genome-scale metabolic model of an organism or community that the file does not name: 11 reactions and 23 genes.

1. Enolase
   2-phospho-D-glycerate <-> H2O + phosphoenolpyruvate  (cytosol)
   Genes: (c1971) or (c3344) or (c4920)

2. Pyruvate kinase I
   H+ + phosphoenolpyruvate + ADP -> pyruvate + ATP  (cytosol)
   Genes: (c2268) or (c2071)

3. Phosphoenolpyruvate synthase
   H2O + ATP + pyruvate <-> 2 H+ + phosphate + phosphoenolpyruvate + AMP  (cytosol)
   Genes: c2098

4. Probable phosphoglycerate mutase 2
   2-phospho-D-glycerate <-> 3-phospho-D-glycerate  (cytosol)
   Genes: (c4438) or (c0831) or (c5482)

5. Phosphoglycerate kinase
   3-phospho-D-glycerate + ATP <-> 3-phospho-D-glyceroyl phosphate + ADP  (cytosol)
   Genes: c3504

6. Glyceraldehyde 3-phosphate dehydrogenase A
   D-glyceraldehyde 3-phosphate + phosphate + NAD+ <-> H+ + 3-phospho-D-glyceroyl phosphate + NADH  (cytosol)
   Genes: (c2184) or (c1843)

7. Probable phosphoglycerate mutase 2
   2-phospho-D-glycerate <-> 3-phospho-D-glycerate  (cytosol)
   Genes: (c0831) or (c5482) or (c4438)

8. 6-phosphofructokinase isozyme 2
   ATP + β-D-fructofuranose 6-phosphate -> H+ + ADP + β-D-fructose 1,6-bisphosphate  (cytosol)
   Genes: (c4867) or (c2121)

9. Fructose-bisphosphate aldolase class II
   β-D-fructose 1,6-bisphosphate <-> glycerone phosphate + D-glyceraldehyde 3-phosphate  (cytosol)
   Genes: (c3503) or (c4284) or (c2623) or (c4483) or (c2177)

10. Triosephosphate isomerase
   D-glyceraldehyde 3-phosphate <-> glycerone phosphate  (cytosol)
   Genes: c4871

11. Fructose-1,6-bisphosphatase
   β-D-fructose 1,6-bisphosphate + H2O -> phosphate + β-D-fructofuranose 6-phosphate  (cytosol)
   Genes: (c5329) or (c4877) or (c0843)

Genes: c1971, c3344, c4920, c4438, c0831, c5482, c4867, c2121, c3503, c4284, c2623, c4483, c2177, c5329, c4877, c0843, c2184, c1843, c2268, c2071, c2098, c3504, c4871

Subsystem: glycolysis II (from fructose 6-phosphate)